Organism: Mus musculus
Category: Metabolic
Propagated by homology from PW026764

## Summary
A triglyceride (TG, triacylglycerol, TAG, or triacylglyceride) is an ester derived from glycerol and three fatty acids. Triglycerides are the main constituents of body fat in humans and other animals, as well as vegetable fat. They are also present in the blood to enable the bidirectional transference of adipose fat and blood glucose from the liver, and are a major component of human skin oils. (Wikipedia) De novo biosynthesis of triglycerides is also known as the phosphatidic acid pathway, and it is mainly associated with the liver and adipose tissue. All membrane-localized enzymes are coloured dark green in the image. First, dihydroxyacetone phosphate (or glycerone phosphate) from glycolysis is used by the cytosolic enzyme glycerol-3-phosphate dehydrogenase [NAD(+)] to synthesize sn-glycerol 3-phosphate. Second, the mitochondrial outer membrane enzyme glycerol-3-phosphate acyltransferase esterifies an acyl-group to the sn-1 position of sn-glycerol 3-phosphate to form 1-acyl-sn-glycerol 3-phosphate (lysophosphatidic acid or LPA). The next three steps are localized to the endoplasmic reticulum membrane. The enzyme 1-acyl-sn-glycerol-3-phosphate acyltransferase converts LPA into phosphatidic acid (1,2-diacyl-sn-glycerol 3-phosphate) by esterifying an acyl-group to the sn-2 position of the glycerol backbone. Next, magnesium-dependent phosphatidate phosphatase catalyzes the conversion of phosphatidic acid into diacylglycerol. Last, the enzyme diacylglycerol O-acyltransferase synthesizes triacylglycerol from diacylglycerol and a fatty acyl-CoA.

## Reactions among these elements
1. Dihydroxyacetone phosphate + NADH => Glycerol 3-phosphate + NAD; catalyst: Glycerol-3-phosphate dehydrogenase [NAD(+)], cytoplasmic (Gpd1)
2. Stearidonoyl-CoA + Glycerol 3-phosphate => Coenzyme A + LysoPA(18:4(6Z,9Z,12Z,15Z)/0:0); catalyst: Glycerol-3-phosphate acyltransferase (Gpam)
3. LysoPA(18:4(6Z,9Z,12Z,15Z)/0:0) + Eicosapentaenoyl-CoA => Coenzyme A + PA(18:4(6Z,9Z,12Z,15Z)/20:5(5Z,8Z,11Z,14Z,17Z)); catalyst: 1-Acyl-sn-glycerol-3-phosphate acyltransferase (Agpat2)
4. PA(18:4(6Z,9Z,12Z,15Z)/20:5(5Z,8Z,11Z,14Z,17Z)) + Water => DG(18:4(6Z,9Z,12Z,15Z)/20:5(5Z,8Z,11Z,14Z,17Z)/0:0) + Phosphate; catalyst: Phosphatidate phosphatase (Lpin1)
5. DG(18:4(6Z,9Z,12Z,15Z)/20:5(5Z,8Z,11Z,14Z,17Z)/0:0) + Eicosatetraenoyl-CoA => TG(18:4(6Z,9Z,12Z,15Z)/20:5(5Z,8Z,11Z,14Z,17Z)/20:4(8Z,11Z,14Z,17Z)) + Coenzyme A; catalyst: Diacylglycerol O-acyltransferase

## Proteins
Glycerol-3-phosphate dehydrogenase [NAD(+)], cytoplasmic (Gpd1, P13707); Glycerol-3-phosphate dehydrogenase [NAD(+)], cytoplasmic (Gpd1, Q5DTS5); Glycerol-3-phosphate acyltransferase; 1-acyl-sn-glycerol-3-phosphate acyltransferase

## Genes in the diagram
Gpam, Agpat1, Lpin1, Dgat1

## Metabolites
Coenzyme A; DG(18:4(6Z,9Z,12Z,15Z)/20:5(5Z,8Z,11Z,14Z,17Z)/0:0); Dihydroxyacetone phosphate; Eicosapentaenoyl-CoA; Eicosatetraenoyl-CoA; Glycerol 3-phosphate; Hydrogen Ion; LysoPA(18:4(6Z,9Z,12Z,15Z)/0:0); NAD; NADH; PA(18:4(6Z,9Z,12Z,15Z)/20:5(5Z,8Z,11Z,14Z,17Z)); Phosphate; Stearidonoyl-CoA; TG(18:4(6Z,9Z,12Z,15Z)/20:5(5Z,8Z,11Z,14Z,17Z)/20:4(8Z,11Z,14Z,17Z)); Water

Pathway: De Novo Triacylglycerol Biosynthesis TG(18:4(6Z,9Z,12Z,15Z)/20:5(5Z,8Z,11Z,14Z,17Z)/20:4(8Z,11Z,14Z,17Z)) (PW140533)